D-arg and D-orn metabolism in Mus musculus
Subsystem of Published model iMM1415, a genome-scale metabolic model of Mus musculus. It holds 2 reactions and 1 gene.
The model file names no subsystems; reactions are grouped by the subsystem or pathway that their identifiers have in BiGG, VMH, KEGG or MetaCyc, so a group may be only a fragment of its pathway.

reaction | equation | compartment | EC | gene rule | PMID
DARGOp: D-arginine oxidase, perixosomal | D-Arginine + H2O + O2 => 2-Oxoarginine + Hydrogen peroxide + Ammonium | glyoxysome | 1.4.3.3 | Dao | -
DORNOp: D-ornithine oxidase, perixosomal | H2O + O2 + D-Ornithine => 5-Amino-2-oxopentanoate + Hydrogen peroxide + Ammonium | glyoxysome | 1.4.3.3 | Dao | -